Gut microbiome atlas model msp_0223: Valine, leucine and isoleucine biosynthesis
Organism: [Clostridium] sp. L2-50 (metagenomic species pangenome msp_0223)
13 reactions.
The model file names no subsystems; reactions are grouped by the subsystem or pathway that their identifiers have in BiGG, VMH, KEGG or MetaCyc, so a group may be only a fragment of its pathway.

reaction | equation | compartment | EC | gene rule | PMID
rxn00735 | NADH + CO2 + 2-Oxobutyrate <=> NAD + D-erythro-3-Methylmalate | cytosol | 1.1.1.85 | - | -
rxn02751 | H2O + Citraconate <=> D-erythro-3-Methylmalate | cytosol | - | - | -
rxn00904: L-Valine:pyruvate aminotransferase | Pyruvate + L-Valine <=> L-Alanine + 3-Methyl-2-oxobutanoate | cytosol | 2.6.1.66 | - | -
rxn00902: 3-Carboxy-3-hydroxy-4-methylpentanoate 3-methyl-2-oxobutanoate-lyase | H2O + Acetyl-CoA + 3-Methyl-2-oxobutanoate => CoA + H+ + 2-Isopropylmalate | cytosol | 2.3.3.13, 4.1.3.12 | - | -
rxn02789: 2-Isopropylmalate hydro-lyase | 2-Isopropylmalate <=> H2O + 2-Isopropylmaleate | cytosol | 4.2.1.33 | - | -
rxn02811: 3-Isopropylmalate hydro-lyase | 3-Isopropylmalate <=> H2O + 2-Isopropylmaleate | cytosol | 4.2.1.33 | - | -
rxn02749: (R)-2-Methylmalate hydro-lyase | D-Citramalate <=> H2O + Citraconate | cytosol | 4.2.1.35 | - | -
rxn03062: 3-Isopropylmalate:NAD+ oxidoreductase | NAD + 3-Isopropylmalate <=> NADH + H+ + 2-isopropyl-3-oxosuccinate | cytosol | 1.1.1.85 | - | -
rxn03068: (R)-2,3-Dihydroxy-3-methylbutanoate:NADP+ oxidoreductase | NADPH + H+ + 2-Oxo-3-hydroxyisovalerate => NADP + 2,3-Dihydroxy-isovalerate | cytosol | 1.1.1.86 | - | -
rxn08043: 2-aceto-2-hydroxybutanoate synthase | Pyruvate + H+ + 2-Oxobutyrate => CO2 + 2-Aceto-2-hydroxybutanoate | cytosol | 4.1.3.18 | - | -
rxn03436: (S)-2-Aceto-2-hydroxybutanoate:NADP+ oxidoreductase (isomerizing) | 2-Aceto-2-hydroxybutanoate <=> (R)-3-Hydroxy-3-methyl-2-oxopentanoate | cytosol | 1.1.1.86, 5.4.99.3 | - | -
rxn03435: (R)-2,3-Dihydroxy-3-methylpentanoate:NADP+ oxidoreductase | NADPH + H+ + (R)-3-Hydroxy-3-methyl-2-oxopentanoate => NADP + 2,3-Dihydroxy-3-methylvalerate | cytosol | 1.1.1.86 | - | -
rxn03437: (R)-2,3-Dihydroxy-3-methylpentanoate hydro-lyase | 2,3-Dihydroxy-3-methylvalerate => H2O + 3MOP | cytosol | 4.2.1.9 | - | -